AGORA2 Escherichia coli DEC9E: Glycerophospholipid metabolism (part 2 of 2)
Organism: Escherichia coli DEC9E
205 reactions and 79 genes.

- Glycerol 3-phosphate + H+ + fa1coa,Iso-C14:0 CoA Isotetradecanoyl-CoA => 1-isotetradecanoyl-sn-glycerol 3-phosphate (12-methyl-tridecanoyl, iso-C14) + CoA in the cytosol. isotetradecanoyl-glycerol-3-phosphate O-acyltransferase (EC 2.3.1.15), encoded by (BE89_RS18000 or WP_001272796.1) or (BE89_RS18905 and BE89_RS06910). MetaNetX MNXR28664.
- 1-isotetradecanoyl-sn-glycerol 3-phosphate (12-methyl-tridecanoyl, iso-C14) + fa1coa,Iso-C14:0 CoA Isotetradecanoyl-CoA => CoA + H+ + 1,2-diisotetradecanoyl-sn-glycerol 3-phosphate (12-methyl-tridecanoyl, iso-C14) in the cytosol. isotetradecanoyl-1-acylglycerol-3-phosphate O-acyltransferase (EC 2.3.1.51), encoded by BE89_RS07090 or WP_000965719.1 or WP_001162829.1. MetaNetX MNXR28673.
- CTP + H+ + 1,2-diisotetradecanoyl-sn-glycerol 3-phosphate (12-methyl-tridecanoyl, iso-C14) => CDP-1,2-diisotetradecanoylglycerol (12-methyl-tridecanoyl, iso-C14) + Diphosphate in the cytosol. isotetradecanoyl-phosphatidate cytidylyltransferase (EC 2.7.7.41), encoded by BE89_RS16525 or BE89_RS23895 or WP_000922446.1. MetaNetX MNXR80503.
- CDP-1,2-diisotetradecanoylglycerol (12-methyl-tridecanoyl, iso-C14) + Glycerol 3-phosphate => CMP + H+ + Phosphatidylglycerophosphate (12-methyltridecanoyl, iso-C14) in the cytosol. isotetradecanoyl-CDPdiacylglycerolsn-glycerol-3-phosphate 3-phosphatidyltransferase (EC 2.7.8.5), encoded by BE89_RS16530 or WP_001160187.1 or BE89_RS13635. MetaNetX MNXR28718.
- H2O + Phosphatidylglycerophosphate (12-methyltridecanoyl, iso-C14) => Phosphatidylglycerol (12-methyltridecanoyl, iso-C14) + phosphate in the cytosol. isotetradecanoyl-Phosphatidylglycerophosphate phosphohydrolase (EC 3.1.3.27), encoded by (BE89_RS22620 or WP_000154044.1) or (BE89_RS17005 or WP_001256538.1). MetaNetX MNXR28724.
- CDP-1,2-diisotetradecanoylglycerol (12-methyl-tridecanoyl, iso-C14) + L-serine => CMP + H+ + Phosphatidylserine (12-methyl-tridecanoyl, iso-C14) in the cytosol. isotetradecanoyl-CDPdiacylglycerol-serine O-phosphatidyltransferase (EC 2.7.8.8), encoded by BE89_RS06740. MetaNetX MNXR28685.
- H+ + Phosphatidylserine (12-methyl-tridecanoyl, iso-C14) => CO2 + Phosphatidylethanolamine (12-methyl-tridecanoyl, iso-C14) in the cytosol. isotetradecanoyl-phosphatidylserine decarboxylase (EC 4.1.1.65), encoded by BE89_RS01265. MetaNetX MNXR28691.
- Glycerol 3-phosphate + H+ + fa3coa,Iso-C15:0 CoA Isopentadecanoyl-CoA => 1-isopentadecanoyl-sn-glycerol 3-phosphate (13-methyl-tetradecanoyl, iso-C15) + CoA in the cytosol. isopentadecanoyl-glycerol-3-phosphate O-acyltransferase (EC 2.3.1.15), encoded by (BE89_RS18000 or WP_001272796.1) or (BE89_RS18905 and BE89_RS06910). MetaNetX MNXR28665.
- 1-isopentadecanoyl-sn-glycerol 3-phosphate (13-methyl-tetradecanoyl, iso-C15) + fa3coa,Iso-C15:0 CoA Isopentadecanoyl-CoA => CoA + H+ + 1,2-diisopentadecanoyl-sn-glycerol 3-phosphate (13-methyl-tetradecanoyl, iso-C15) in the cytosol. isopentadecanoyl-1-acylglycerol-3-phosphate O-acyltransferase (EC 2.3.1.51), encoded by BE89_RS07090 or WP_000965719.1 or WP_001162829.1. MetaNetX MNXR28674.
- CTP + H+ + 1,2-diisopentadecanoyl-sn-glycerol 3-phosphate (13-methyl-tetradecanoyl, iso-C15) => CDP-1,2-diisopentadecanoylglycerol (13-methyl-tetradecanoyl, iso-C15) + Diphosphate in the cytosol. isopentadecanoyl-phosphatidate cytidylyltransferase (EC 2.7.7.41), encoded by WP_000922446.1 or BE89_RS16525 or BE89_RS23895. MetaNetX MNXR80504.
- CDP-1,2-diisopentadecanoylglycerol (13-methyl-tetradecanoyl, iso-C15) + Glycerol 3-phosphate => CMP + H+ + Phosphatidylglycerophosphate (13-methyltetradecanoyl, iso-C15) in the cytosol. isopentadecanoyl-CDPdiacylglycerolsn-glycerol-3-phosphate 3-phosphatidyltransferase (EC 2.7.8.5), encoded by BE89_RS16530 or BE89_RS13635 or WP_001160187.1. MetaNetX MNXR28719.
- H2O + Phosphatidylglycerophosphate (13-methyltetradecanoyl, iso-C15) => Phosphatidylglycerol (13-methyltetradecanoyl, iso-C15) + phosphate in the cytosol. isopentadecanoyl-Phosphatidylglycerophosphate phosphohydrolase (EC 3.1.3.27), encoded by (WP_000154044.1 or BE89_RS22620) or (WP_001256538.1 or BE89_RS17005). MetaNetX MNXR28725.
- CDP-1,2-diisopentadecanoylglycerol (13-methyl-tetradecanoyl, iso-C15) + L-serine => CMP + H+ + Phosphatidylserine (13-methyl-tetradecanoyl, iso-C15) in the cytosol. isopentadecanoyl-CDPdiacylglycerol-serine O-phosphatidyltransferase (EC 2.7.8.8), encoded by BE89_RS06740. MetaNetX MNXR28686.
- H+ + Phosphatidylserine (13-methyl-tetradecanoyl, iso-C15) => CO2 + Phosphatidylethanolamine (13-methyl-tetradecanoyl, iso-C15) in the cytosol. isopentadecanoyl-phosphatidylserine decarboxylase (EC 4.1.1.65), encoded by BE89_RS01265. MetaNetX MNXR28692.
- Glycerol 3-phosphate + H+ + fa6coa,Iso-C16:0 CoA Isohexadecanoyl-CoA => 1-isohexadecanoyl-sn-glycerol 3-phosphate (14-methyl-pentadecanoyl, iso-C16) + CoA in the cytosol. isohexadecanoyl-glycerol-3-phosphate O-acyltransferase (EC 2.3.1.15), encoded by (WP_001272796.1 or BE89_RS18000) or (BE89_RS18905 and BE89_RS06910). MetaNetX MNXR28667.
- 1-isohexadecanoyl-sn-glycerol 3-phosphate (14-methyl-pentadecanoyl, iso-C16) + fa6coa,Iso-C16:0 CoA Isohexadecanoyl-CoA => CoA + H+ + 1,2-diisohexadecanoyl-sn-glycerol 3-phosphate (14-methyl-pentadecanoyl, iso-C16) in the cytosol. isohexadecanoyl-1-acylglycerol-3-phosphate O-acyltransferase (EC 2.3.1.51), encoded by WP_001162829.1 or WP_000965719.1 or BE89_RS07090. MetaNetX MNXR28676.
- CTP + H+ + 1,2-diisohexadecanoyl-sn-glycerol 3-phosphate (14-methyl-pentadecanoyl, iso-C16) => CDP-1,2-diisohexadecanoylglycerol (14-methyl-pentadecanoyl, iso-C16) + Diphosphate in the cytosol. isohexadecanoyl-phosphatidate cytidylyltransferase (EC 2.7.7.41), encoded by WP_000922446.1 or BE89_RS16525 or BE89_RS23895. MetaNetX MNXR80506.
- CDP-1,2-diisohexadecanoylglycerol (14-methyl-pentadecanoyl, iso-C16) + Glycerol 3-phosphate => CMP + H+ + Phosphatidylglycerophosphate (14-methylpentadecanoyl, iso-C16) in the cytosol. isohexadecanoyl-CDPdiacylglycerolsn-glycerol-3-phosphate 3-phosphatidyltransferase (EC 2.7.8.5), encoded by BE89_RS16530 or BE89_RS13635 or WP_001160187.1. MetaNetX MNXR28721.
- H2O + Phosphatidylglycerophosphate (14-methylpentadecanoyl, iso-C16) => Phosphatidylglycerol (14-methylpentadecanoyl, iso-C16) + phosphate in the cytosol. isohexadecanoyl-Phosphatidylglycerophosphate phosphohydrolase (EC 3.1.3.27), encoded by (WP_000154044.1 or BE89_RS22620) or (BE89_RS17005 or WP_001256538.1). MetaNetX MNXR28727.
- CDP-1,2-diisohexadecanoylglycerol (14-methyl-pentadecanoyl, iso-C16) + L-serine => CMP + H+ + Phosphatidylserine (14-methyl-pentadecanoyl, iso-C16) in the cytosol. isohexadecanoyl-CDPdiacylglycerol-serine O-phosphatidyltransferase (EC 2.7.8.8), encoded by BE89_RS06740. MetaNetX MNXR28688.
- H+ + Phosphatidylserine (14-methyl-pentadecanoyl, iso-C16) => CO2 + Phosphatidylethanolamine (14-methyl-pentadecanoyl, iso-C16) in the cytosol. isohexadecanoyl-phosphatidylserine decarboxylase (EC 4.1.1.65), encoded by BE89_RS01265. MetaNetX MNXR28694.
- Glycerol 3-phosphate + fa11coa, Iso-C17:0 CoA Isoheptadecanoyl-CoA => 1-isoheptadecanoyl-sn-glycerol 3-phosphate (15-methyl-hexadecanoyl, iso-C17) + CoA in the cytosol. isoheptadecanoyl-glycerol-3-phosphate O-acyltransferase (EC 2.3.1.15), encoded by (WP_001272796.1 or BE89_RS18000) or (BE89_RS18905 and BE89_RS06910). MetaNetX MNXR28662.
- 1-isoheptadecanoyl-sn-glycerol 3-phosphate (15-methyl-hexadecanoyl, iso-C17) + fa11coa, Iso-C17:0 CoA Isoheptadecanoyl-CoA => CoA + 1,2-diisoheptadecanoyl-sn-glycerol 3-phosphate (15-methyl-hexadecanoyl, iso-C17) in the cytosol. isoheptadecanoyl-1-acylglycerol-3-phosphate O-acyltransferase (EC 2.3.1.51), encoded by WP_001162829.1 or WP_000965719.1 or BE89_RS07090. MetaNetX MNXR28672.
- CTP + H+ + 1,2-diisoheptadecanoyl-sn-glycerol 3-phosphate (15-methyl-hexadecanoyl, iso-C17) => CDP-1,2-diisoheptadecanoylglycerol (15-methyl-hexadecanoyl, iso-C17) + Diphosphate in the cytosol. isoheptadecanoyl-phosphatidate cytidylyltransferase (EC 2.7.7.41), encoded by WP_000922446.1 or BE89_RS16525 or BE89_RS23895. MetaNetX MNXR80501.
- CDP-1,2-diisoheptadecanoylglycerol (15-methyl-hexadecanoyl, iso-C17) + Glycerol 3-phosphate => CMP + H+ + Phosphatidylglycerophosphate (15-methyl-hexadecanoyl, iso-C17) in the cytosol. isoheptadecanoyl-CDPdiacylglycerolsn-glycerol-3-phosphate 3-phosphatidyltransferase (EC 2.7.8.5), encoded by BE89_RS16530 or WP_001160187.1 or BE89_RS13635. MetaNetX MNXR28716.
- H2O + Phosphatidylglycerophosphate (15-methyl-hexadecanoyl, iso-C17) => Phosphatidylglycerol (15-methyl-hexadecanoyl, iso-C17) + phosphate in the cytosol. isoheptadecanoyl-Phosphatidylglycerophosphate phosphohydrolase (EC 3.1.3.27), encoded by (BE89_RS22620 or WP_000154044.1) or (WP_001256538.1 or BE89_RS17005). MetaNetX MNXR28722.
- CDP-1,2-diisoheptadecanoylglycerol (15-methyl-hexadecanoyl, iso-C17) + L-serine => CMP + H+ + Phosphatidylserine (15-methyl-hexadecanoyl, iso-C17) in the cytosol. isoheptadecanoyl-CDPdiacylglycerol-serine O-phosphatidyltransferase (EC 2.7.8.8), encoded by BE89_RS06740. MetaNetX MNXR28683.
- H+ + Phosphatidylserine (15-methyl-hexadecanoyl, iso-C17) => CO2 + Phosphatidylethanolamine (15-methyl-hexadecanoyl, iso-C17) in the cytosol. isoheptadecanoyl-phosphatidylserine decarboxylase (EC 4.1.1.65), encoded by BE89_RS01265. MetaNetX MNXR28689.
- CTP + Glycerol 3-phosphate + H+ => CDPglycerol + Diphosphate in the cytosol. glycerol-3-phosphate cytidylyltransferase (EC 2.7.7.39), encoded by WP_000859525.1 or BE89_RS23430. MetaNetX MNXR99874.
- Glycerol 3-phosphate + NAD+ <=> Dihydroxyacetone phosphate + H+ + NADH in the cytosol. Glycerol-3-Phosphate Dehydrogenase (NAD) (EC 1.1.1.94), encoded by BE89_RS03410 or BE89_RS03410. MetaNetX MNXR2438.
- Dihydroxyacetone phosphate + H2O => glycerone + phosphate in the cytosol. Alkaline Phosphatase (EC 3.1.3.1), encoded by (WP_001342331.1 or WP_001180891.1 or BE89_RS22780) or (WP_000114243.1 or WP_000985541.1). MetaNetX MNXR662.
- Acyl coenzyme A + Dihydroxyacetone phosphate <=> 1-acylglycerone 3-phosphate(2-) + CoA + H+ in the cytosol. Acyl-CoA:glycerone-phosphate O-acyltransferase, encoded by WP_001122789.1 or BE89_RS18200.
- Glycerol 3-phosphate + NADP+ => Dihydroxyacetone phosphate + H+ + NADPH in the cytosol. glycerol-3-phosphate dehydrogenase (NADP) (EC 1.1.1.94), encoded by BE89_RS03410 or BE89_RS03410. Rhea 11099; KEGG R00844; MetaNetX MNXR99877.
- Glycerol 3-phosphate + Ubiquinone-8 => Dihydroxyacetone phosphate + Ubiquinol-8 in the cytosol. glycerol-3-phosphate dehydrogenase (ubiquinone-8) (EC 1.1.99.5), encoded by WP_000448139.1. MetaNetX MNXR69074.
- Glycerol 3-phosphate + Menaquinone 8 => Dihydroxyacetone phosphate + Menaquinol 8 in the cytosol. glycerol-3-phosphate dehydrogenase (menaquinone-8) (EC 1.1.99.5), encoded by BE89_RS05075 or ((WP_001209922.1 or BE89_RS11800) and (BE89_RS11805 or WP_000857257.1)). MetaNetX MNXR26706.
- 2-Demethylmenaquinone 8 + Glycerol 3-phosphate => 2-Demethylmenaquinol 8 + Dihydroxyacetone phosphate in the cytosol. glycerol-3-phosphate dehydrogenase (demethylmenaquinone-8) (EC 1.1.99.5), encoded by BE89_RS05075 or ((WP_001209922.1 or BE89_RS11800) and (WP_000857257.1 or BE89_RS11805)). MetaNetX MNXR69075.
- FAD + Glycerol 3-phosphate => Dihydroxyacetone phosphate + FADH2 in the cytosol. glycerol 3 phosphate dehydrogenase FAD irreversible, encoded by (BE89_RS11800 or WP_001209922.1) or BE89_RS05075 or (WP_000857257.1 or BE89_RS11805) or WP_000448139.1.
- Glycerol + NADP+ <=> D-Glyceraldehyde + H+ + NADPH in the cytosol. Glycerol:NADP+ Oxidoreductase (EC 1.1.1.72), encoded by WP_001058807.1.
- CDP-1,2-ditetradecanoylglycerol + L-serine => CMP + H+ + phosphatidylserine (ditetradecanoyl, n-C14:0) in the cytosol. Phosphatidylserine syntase (n-C14:0) (EC 2.7.8.8), encoded by BE89_RS06740. MetaNetX MNXR69813.
- H+ + phosphatidylserine (ditetradecanoyl, n-C14:0) => CO2 + phosphatidylethanolamine (ditetradecanoyl, n-C14:0) in the cytosol. Phosphatidylserine decarboxylase (n-C14:0) (EC 4.1.1.65), encoded by BE89_RS01265. MetaNetX MNXR69802.
- N-Acyl-L-amino acid + H2O <=> R total + H+ + L-2-Amino acid in the cytosol. N-Acyl-L-amino-acid amidohydrolase, encoded by WP_001277801.1.
- ATP + CoA + Pimelate => AMP + Pimeloyl-CoA + Diphosphate in the cytosol. 6-carboxyhexanoate-CoA ligase (EC 6.2.1.14), no gene assigned. MetaNetX MNXR1141.
- 1,2-Diacyl-sn-glycerol (didodecanoyl, n-C12:0) + ATP => ADP + H+ + 1,2-didodecanoyl-sn-glycerol 3-phosphate in the cytosol. diacylglycerol kinase (n-C12:0) (EC 2.7.1.107), encoded by BE89_RS17995 or WP_000002907.1. MetaNetX MNXR94179.
- 1,2-Diacyl-sn-glycerol (ditetradecanoyl, n-C14:0) + ATP => ADP + H+ + 1,2-ditetradecanoyl-sn-glycerol 3-phosphate in the cytosol. diacylglycerol kinase (n-C14:0) (EC 2.7.1.107), encoded by BE89_RS17995 or WP_000002907.1. MetaNetX MNXR94180.
- 1,2-Diacyl-sn-glycerol (ditetradec-7-enoyl, n-C14:1) + ATP => ADP + H+ + 1,2-ditetradec-7-enoyl-sn-glycerol 3-phosphate in the cytosol. diacylglycerol kinase (n-C14:1) (EC 2.7.1.107), encoded by BE89_RS17995 or WP_000002907.1. MetaNetX MNXR94181.
- 1,2-Diacyl-sn-glycerol (dihexadecanoyl, n-C16:0) + ATP => ADP + H+ + 1,2-dihexadecanoyl-sn-glycerol 3-phosphate in the cytosol. diacylglycerol kinase (n-C16:0) (EC 2.7.1.107), encoded by BE89_RS17995 or WP_000002907.1. MetaNetX MNXR82117.
- 1,2-Diacyl-sn-glycerol (dihexadec-9-enoyl, n-C16:1) + ATP => ADP + H+ + 1,2-dihexadec-9-enoyl-sn-glycerol 3-phosphate in the cytosol. diacylglycerol kinase (n-C16:1) (EC 2.7.1.107), encoded by WP_000002907.1 or BE89_RS17995. MetaNetX MNXR94182.
- 1,2-Diacyl-sn-glycerol (dioctadecanoyl, n-C18:0) + ATP => ADP + H+ + 1,2-dioctadecanoyl-sn-glycerol 3-phosphate in the cytosol. diacylglycerol kinase (n-C18:0) (EC 2.7.1.107), encoded by BE89_RS17995 or WP_000002907.1. MetaNetX MNXR94183.
- 1,2-Diacyl-sn-glycerol (dioctadec-11-enoyl, n-C18:1) + ATP => ADP + H+ + 1,2-dioctadec-11-enoyl-sn-glycerol 3-phosphate in the cytosol. diacylglycerol kinase (n-C18:1) (EC 2.7.1.107), encoded by WP_000002907.1 or BE89_RS17995. MetaNetX MNXR94184.
- (2-Aminoethyl)phosphonate + CTP + H+ => CMP-2-aminoethylphosphonate + Diphosphate in the cytosol. Ethanolamine-Phosphate Cytidylyltransferase (EC 2.7.7.14), encoded by BE89_RS21375.
- sn-Glycero-3-phosphocholine + H2O => Choline + Glycerol 3-phosphate + H+ in the cytosol. Glycerophosphodiester Phosphodiesterase (Glycerophosphocholine) (EC 3.1.4.2, 3.1.4.46), encoded by (WP_000779084.1 or WP_000073591.1 or BE89_RS04965) or BE89_RS11815. Rhea 16064; KEGG R01030; MetaNetX MNXR100410.
- Choline + NADP+ <=> betaine aldehyde + H+ + NADPH in the cytosol. Choline dehydrogenase (NADP), encoded by BE89_RS16230 or WP_001345322.1 or BE89_RS17375 or WP_000737337.1 or BE89_RS00755 or BE89_RS23025 or WP_001345756.1 or BE89_RS03300.
- cholesterol + Phosphatidylcholine => lysophosphatidylcholine + cholesterol ester in the cytosol. Phosphatidylcholine:Sterol O-Acyltransferase (EC 2.3.1.43), encoded by BE89_RS20395 or WP_000118840.1 or WP_000524974.1. Rhea 21207; KEGG R02114.
- 2-Acyl-Sn-Glycero-3-Phosphocholine <=> lysophosphatidylcholine in the cytosol. Lysolecithin 2,3-acylmutase, encoded by BE89_RS06255 or WP_000071134.1.
- 1,2-Dianteisoheptadecanoyl-sn-glycerol + ATP => ADP + H+ + 1,2-dianteisoheptadecanoyl-sn-glycerol 3-phosphate (14-methyl-hexadecanoyl, anteiso-C17) in the cytosol. anteisoheptadecanoyl-Diacylglycerol kinase (EC 2.7.1.107), encoded by BE89_RS17995 or WP_000002907.1. MetaNetX MNXR28711.
- 1,2-Dianteisopentadecanoyl-sn-glycerol + ATP => ADP + H+ + 1,2-dianteisopentadecanoyl-sn-glycerol 3-phosphate (12-methyl-tetradecanoyl, anteiso-C15) in the cytosol. anteisopentadecanoyl-Diacylglycerol kinase (EC 2.7.1.107), encoded by WP_000002907.1 or BE89_RS17995. MetaNetX MNXR28714.
- 1,2-Diisoheptadecanoyl-sn-glycerol + ATP => ADP + H+ + 1,2-diisoheptadecanoyl-sn-glycerol 3-phosphate (15-methyl-hexadecanoyl, iso-C17) in the cytosol. isoheptadecanoyl-Diacylglycerol kinase (EC 2.7.1.107), encoded by WP_000002907.1 or BE89_RS17995. MetaNetX MNXR28710.
- 1,2-Diisohexadecanoyl-sn-glycerol + ATP => ADP + H+ + 1,2-diisohexadecanoyl-sn-glycerol 3-phosphate (14-methyl-pentadecanoyl, iso-C16) in the cytosol. isohexadecanoyl-Diacylglycerol kinase (EC 2.7.1.107), encoded by BE89_RS17995 or WP_000002907.1. MetaNetX MNXR28715.
- 1,2-Diisopentadecanoyl-sn-glycerol + ATP => ADP + H+ + 1,2-diisopentadecanoyl-sn-glycerol 3-phosphate (13-methyl-tetradecanoyl, iso-C15) in the cytosol. isopentadecanoyl-Diacylglycerol kinase (EC 2.7.1.107), encoded by BE89_RS17995 or WP_000002907.1. MetaNetX MNXR28713.
- 1,2-Diisotetradecanoyl-sn-glycerol + ATP => ADP + H+ + 1,2-diisotetradecanoyl-sn-glycerol 3-phosphate (12-methyl-tridecanoyl, iso-C14) in the cytosol. isotetradecanoyl-Diacylglycerol kinase (EC 2.7.1.107), encoded by WP_000002907.1 or BE89_RS17995. MetaNetX MNXR28712.
- 1-Acyl-sn-glycero-3-phosphoethanolamine (n-C12:0) + H2O => laurate + sn-Glycero-3-phosphoethanolamine + H+ in the cytosol. Lysophospholipase L1 (2-acylglycerophosphoethanolamine, n-C12:0) (EC 3.1.1.5), encoded by WP_000487654.1 or BE89_RS02405. MetaNetX MNXR94194.
- sn-Glycero-3-phosphoethanolamine + H2O => Ethanolamine + Glycerol 3-phosphate + H+ in the cytosol. Glycerophosphodiester phosphodiesterase (Glycerophosphoethanolamine) (EC 3.1.4.46), encoded by (WP_000779084.1 or WP_000073591.1 or BE89_RS04965) or BE89_RS11815. MetaNetX MNXR2803.
- 1-Acyl-sn-glycero-3-phosphoethanolamine (n-C14:0) + H2O => sn-Glycero-3-phosphoethanolamine + H+ + tetradecanoate (n-C14:0) in the cytosol. Lysophospholipase L1 (2-acylglycerophosphoethanolamine, n-C14:0) (EC 3.1.1.5), encoded by BE89_RS02405 or WP_000487654.1. MetaNetX MNXR3277.
- 1-Acyl-sn-glycero-3-phosphoethanolamine (n-C14:1) + H2O => sn-Glycero-3-phosphoethanolamine + H+ + tetradecenoate (n-C14:1) in the cytosol. Lysophospholipase L1 (2-acylglycerophosphoethanolamine, n-C14:1) (EC 3.1.1.5), encoded by WP_000487654.1 or BE89_RS02405. MetaNetX MNXR94195.
- 1-Acyl-sn-glycero-3-phosphoethanolamine (n-C16:0) + H2O => sn-Glycero-3-phosphoethanolamine + H+ + Hexadecanoate (n-C16:0) in the cytosol. Lysophospholipase L1 (2-acylglycerophosphoethanolamine, n-C16:0) (EC 3.1.1.5), encoded by BE89_RS02405 or WP_000487654.1. MetaNetX MNXR3279.
- 1-Acyl-sn-glycero-3-phosphoethanolamine (n-C16:1) + H2O => sn-Glycero-3-phosphoethanolamine + H+ + Hexadecenoate (n-C16:1) in the cytosol. Lysophospholipase L1 (2-acylglycerophosphoethanolamine, n-C16:1) (EC 3.1.1.5), encoded by BE89_RS02405 or WP_000487654.1. MetaNetX MNXR94196.
- 1-Acyl-sn-glycero-3-phosphoethanolamine (n-C18:0) + H2O => sn-Glycero-3-phosphoethanolamine + H+ + octadecanoate (n-C18:0) in the cytosol. Lysophospholipase L1 (2-acylglycerophosphoethanolamine, n-C18:0) (EC 3.1.1.5), encoded by WP_000487654.1 or BE89_RS02405. MetaNetX MNXR80382.
- 1-Acyl-sn-glycero-3-phosphoethanolamine (n-C18:1) + H2O => sn-Glycero-3-phosphoethanolamine + H+ + octadecenoate (n-C18:1) in the cytosol. Lysophospholipase L1 (2-acylglycerophosphoethanolamine, n-C18:1) (EC 3.1.1.5), encoded by WP_000487654.1 or BE89_RS02405. MetaNetX MNXR80383.
- 1-Acyl-sn-glycero-3-phosphoglycerol (n-C12:0) + H2O => laurate + Glycerophosphoglycerol + H+ in the cytosol. Lysophospholipase L1 (2-acylglycerophosphoglycerol, n-C12:0) (EC 3.1.1.5), encoded by WP_000487654.1 or BE89_RS02405. MetaNetX MNXR94197.
- Glycerophosphoglycerol + H2O => Glycerol 3-phosphate + Glycerol + H+ in the cytosol. Glycerophosphodiester phosphodiesterase (Glycerophosphoglycerol) (EC 3.1.4.46), encoded by (BE89_RS04965 or WP_000073591.1 or WP_000779084.1) or BE89_RS11815. MetaNetX MNXR69183.
- 1-Acyl-sn-glycero-3-phosphoglycerol (n-C14:0) + H2O => Glycerophosphoglycerol + H+ + tetradecanoate (n-C14:0) in the cytosol. Lysophospholipase L1 (2-acylglycerophosphoglycerol, n-C14:0) (EC 3.1.1.5), encoded by BE89_RS02405 or WP_000487654.1. MetaNetX MNXR94198.
- 1-Acyl-sn-glycero-3-phosphoglycerol (n-C14:1) + H2O => Glycerophosphoglycerol + H+ + tetradecenoate (n-C14:1) in the cytosol. Lysophospholipase L1 (2-acylglycerophosphoglycerol, n-C14:1) (EC 3.1.1.5), encoded by BE89_RS02405 or WP_000487654.1. MetaNetX MNXR94199.
- 1-Acyl-sn-glycero-3-phosphoglycerol (n-C16:0) + H2O => Glycerophosphoglycerol + H+ + Hexadecanoate (n-C16:0) in the cytosol. Lysophospholipase L1 (2-acylglycerophosphoglycerol, n-C16:0) (EC 3.1.1.5), encoded by BE89_RS02405 or WP_000487654.1. MetaNetX MNXR94200.
- 1-Acyl-sn-glycero-3-phosphoglycerol (n-C16:1) + H2O => Glycerophosphoglycerol + H+ + Hexadecenoate (n-C16:1) in the cytosol. Lysophospholipase L1 (2-acylglycerophosphoglycerol, n-C16:1) (EC 3.1.1.5), encoded by BE89_RS02405 or WP_000487654.1. MetaNetX MNXR94201.
- 1-Acyl-sn-glycero-3-phosphoglycerol (n-C18:0) + H2O => Glycerophosphoglycerol + H+ + octadecanoate (n-C18:0) in the cytosol. Lysophospholipase L1 (2-acylglycerophosphoglycerol, n-C18:0) (EC 3.1.1.5), encoded by BE89_RS02405 or WP_000487654.1. MetaNetX MNXR94202.
- 1-Acyl-sn-glycero-3-phosphoglycerol (n-C18:1) + H2O => Glycerophosphoglycerol + H+ + octadecenoate (n-C18:1) in the cytosol. Lysophospholipase L1 (2-acylglycerophosphoglycerol, n-C18:1) (EC 3.1.1.5), encoded by WP_000487654.1 or BE89_RS02405. MetaNetX MNXR69346.
- 2-dodecanoyl-sn-glycerol 3-phosphate + H2O => laurate + Glycerol 3-phosphate + 2 H+ in the cytosol. Lysophospholipase L2 (2-acylglycerophosphotidate, n-C12:0) (EC 3.1.1.5), encoded by BE89_RS02405 or WP_000487654.1. MetaNetX MNXR69347.
- 2-tetradecanoyl-sn-glycerol 3-phosphate + H2O => Glycerol 3-phosphate + 2 H+ + tetradecanoate (n-C14:0) in the cytosol. Lysophospholipase L2 (2-acylglycerophosphotidate, n-C14:0) (EC 3.1.1.5), encoded by BE89_RS02405 or WP_000487654.1. MetaNetX MNXR69348.
- 2-tetradec-7-enoyl-sn-glycerol 3-phosphate + H2O => Glycerol 3-phosphate + 2 H+ + tetradecenoate (n-C14:1) in the cytosol. Lysophospholipase L2 (2-acylglycerophosphotidate, n-C14:1) (EC 3.1.1.5), encoded by WP_000487654.1 or BE89_RS02405. MetaNetX MNXR69349.
- 2-hexadecanoyl-sn-glycerol 3-phosphate + H2O => Glycerol 3-phosphate + 2 H+ + Hexadecanoate (n-C16:0) in the cytosol. Lysophospholipase L2 (2-acylglycerophosphotidate, n-C16:0) (EC 3.1.1.5), encoded by WP_000487654.1 or BE89_RS02405. MetaNetX MNXR83224.
- 2-hexadec-9-enoyl-sn-glycerol 3-phosphate + H2O => Glycerol 3-phosphate + 2 H+ + Hexadecenoate (n-C16:1) in the cytosol. Lysophospholipase L2 (2-acylglycerophosphotidate, n-C16:1) (EC 3.1.1.5), encoded by BE89_RS02405 or WP_000487654.1. MetaNetX MNXR80385.
- 2-octadecanoyl-sn-glycerol 3-phosphate + H2O => Glycerol 3-phosphate + 2 H+ + octadecanoate (n-C18:0) in the cytosol. Lysophospholipase L2 (2-acylglycerophosphotidate, n-C18:0) (EC 3.1.1.5), encoded by BE89_RS02405 or WP_000487654.1. MetaNetX MNXR83225.
- 2-octadec-11-enoyl-sn-glycerol 3-phosphate + H2O => Glycerol 3-phosphate + 2 H+ + octadecenoate (n-C18:1) in the cytosol. Lysophospholipase L2 (2-acylglycerophosphotidate, n-C18:1) (EC 3.1.1.5), encoded by WP_000487654.1 or BE89_RS02405. MetaNetX MNXR69352.
- 2-Acyl-sn-glycero-3-phosphoethanolamine (n-C12:0) + H2O => laurate + sn-Glycero-3-phosphoethanolamine + H+ in the cytosol. Lysophospholipase L2 (2-acylglycerophosphoethanolamine, n-C12:0) (EC 3.1.1.5), encoded by BE89_RS02405 or WP_000487654.1. MetaNetX MNXR94217.
- 2-Acyl-sn-glycero-3-phosphoethanolamine (n-C14:0) + H2O => sn-Glycero-3-phosphoethanolamine + H+ + tetradecanoate (n-C14:0) in the cytosol. Lysophospholipase L2 (2-acylglycerophosphoethanolamine, n-C14:0) (EC 3.1.1.5), encoded by WP_000487654.1 or BE89_RS02405. MetaNetX MNXR3312.
- 2-Acyl-sn-glycero-3-phosphoethanolamine (n-C14:1) + H2O => sn-Glycero-3-phosphoethanolamine + H+ + tetradecenoate (n-C14:1) in the cytosol. Lysophospholipase L2 (2-acylglycerophosphoethanolamine, n-C14:1) (EC 3.1.1.5), encoded by BE89_RS02405 or WP_000487654.1. MetaNetX MNXR94218.
- 2-Acyl-sn-glycero-3-phosphoethanolamine (n-C16:0) + H2O => sn-Glycero-3-phosphoethanolamine + H+ + Hexadecanoate (n-C16:0) in the cytosol. Lysophospholipase L2 (2-acylglycerophosphoethanolamine, n-C16:0) (EC 3.1.1.5), encoded by BE89_RS02405 or WP_000487654.1. MetaNetX MNXR69370.
- 2-Acyl-sn-glycero-3-phosphoethanolamine (n-C16:1) + H2O => sn-Glycero-3-phosphoethanolamine + H+ + Hexadecenoate (n-C16:1) in the cytosol. Lysophospholipase L2 (2-acylglycerophosphoethanolamine, n-C16:1) (EC 3.1.1.5), encoded by BE89_RS02405 or WP_000487654.1. MetaNetX MNXR94219.
- 2-Acyl-sn-glycero-3-phosphoethanolamine (n-C18:0) + H2O => sn-Glycero-3-phosphoethanolamine + H+ + octadecanoate (n-C18:0) in the cytosol. Lysophospholipase L2 (2-acylglycerophosphoethanolamine, n-C18:0) (EC 3.1.1.5), encoded by WP_000487654.1 or BE89_RS02405. MetaNetX MNXR69371.
- 2-Acyl-sn-glycero-3-phosphoethanolamine (n-C18:1) + H2O => sn-Glycero-3-phosphoethanolamine + H+ + octadecenoate (n-C18:1) in the cytosol. Lysophospholipase L2 (2-acylglycerophosphoethanolamine, n-C18:1) (EC 3.1.1.5), encoded by BE89_RS02405 or WP_000487654.1. MetaNetX MNXR94220.
- 2-Acyl-sn-glycero-3-phosphoglycerol (n-C12:0) + H2O => laurate + Glycerophosphoglycerol + H+ in the cytosol. Lysophospholipase L2 (2-acylglycerophosphoglycerol, n-C12:0) (EC 3.1.1.5), encoded by BE89_RS02405 or WP_000487654.1. MetaNetX MNXR94221.
- 2-Acyl-sn-glycero-3-phosphoglycerol (n-C14:0) + H2O => Glycerophosphoglycerol + H+ + tetradecanoate (n-C14:0) in the cytosol. Lysophospholipase L2 (2-acylglycerophosphoglycerol, n-C14:0) (EC 3.1.1.5), encoded by WP_000487654.1 or BE89_RS02405. MetaNetX MNXR94222.
- 2-Acyl-sn-glycero-3-phosphoglycerol (n-C14:1) + H2O => Glycerophosphoglycerol + H+ + tetradecenoate (n-C14:1) in the cytosol. Lysophospholipase L2 (2-acylglycerophosphoglycerol, n-C14:1) (EC 3.1.1.5), encoded by BE89_RS02405 or WP_000487654.1. MetaNetX MNXR94223.
- 2-Acyl-sn-glycero-3-phosphoglycerol (n-C16:0) + H2O => Glycerophosphoglycerol + H+ + Hexadecanoate (n-C16:0) in the cytosol. Lysophospholipase L2 (2-acylglycerophosphoglycerol, n-C16:0) (EC 3.1.1.5), encoded by WP_000487654.1 or BE89_RS02405. MetaNetX MNXR94224.
- 2-Acyl-sn-glycero-3-phosphoglycerol (n-C16:1) + H2O => Glycerophosphoglycerol + H+ + Hexadecenoate (n-C16:1) in the cytosol. Lysophospholipase L2 (2-acylglycerophosphoglycerol, n-C16:1) (EC 3.1.1.5), encoded by BE89_RS02405 or WP_000487654.1. MetaNetX MNXR94225.
- 2-Acyl-sn-glycero-3-phosphoglycerol (n-C18:0) + H2O => Glycerophosphoglycerol + H+ + octadecanoate (n-C18:0) in the cytosol. Lysophospholipase L2 (2-acylglycerophosphoglycerol, n-C18:0) (EC 3.1.1.5), encoded by BE89_RS02405 or WP_000487654.1. MetaNetX MNXR94226.
- 2-Acyl-sn-glycero-3-phosphoglycerol (n-C18:1) + H2O => Glycerophosphoglycerol + H+ + octadecenoate (n-C18:1) in the cytosol. Lysophospholipase L2 (2-acylglycerophosphoglycerol, n-C18:1) (EC 3.1.1.5), encoded by WP_000487654.1 or BE89_RS02405. MetaNetX MNXR94227.
- H2O + Serine phosphoethanolamine <=> O-phosphonatoethanaminium(1-) + H+ + L-serine in the cytosol. Serine-phosphoethanolamine ethanolaminephosphohydrolase, encoded by BE89_RS07040.
- CTP + O-phosphonatoethanaminium(1-) + H+ => CDP-ethanolamine(1-) + Diphosphate in the cytosol. Phosphoethanolamine Cytidyltransferase (EC 2.7.7.14), encoded by BE89_RS21375. Rhea 24595; KEGG R02038; MetaNetX MNXR102498.
- 1-alkyl 2-acylglycerol + CDP-ethanolamine(1-) + H+ => 1-alkyl 2-acylglycerol 3-phosphoethanolamine + CMP + H2O in the cytosol. Alkyl Acylglycerol Phosphoethanolamine Transferase, encoded by BE89_RS24330 or WP_000964126.1.
- S-Adenosyl-L-methionine + O-phosphonatoethanaminium(1-) <=> N-methylethanolaminium phosphate(1-) + S-Adenosyl-L-homocysteine + H+ in the cytosol. S-Adenosyl-L-Methionine:Ethanolamine-Phosphate N-Methyltransferase (EC 2.1.1.103), encoded by WP_000139042.1. KEGG R02037; MetaNetX MNXR105345.
- N-methylethanolaminium phosphate(1-) + CTP + H+ <=> CDP-N-methylethanolamine + Diphosphate in the cytosol. CTP:N-methylethanolamine-phosphate cytidylyltransferase, encoded by WP_000246138.1 or BE89_RS08985.